Path2Models BMID000000142382: Selenocompound metabolism
Organism: Chlamydia trachomatis K/SotonK1
5 reactions and 3 genes.
The model assigns no subsystems; reactions are grouped by the KEGG pathway of their KEGG reaction, so a group may be only a fragment of its pathway. Arrows are two-way because the pipeline did not curate directions.

reaction | equation | compartment | EC | gene rule | PMID
MNXR15372_i: Hydrogen selenide:NADP+ oxidoreductase | 2 H(+) + 3 H2O + 3 NADP(+) + hydrogen selenide ⇌ 5 H(+) + selenous acid + 3 NADPH | intracellular | 1.8.1.2, 1.8.1.9 | SOTONK1_00101 | -
MNXR59708_i: Selenomethionine:tRNAMet ligase (AMP-forming) | diphosphate(3-) + AMP + Sem-tRNA(Met) ⇌ L-selenomethionine + ATP + tRNA(Met) | intracellular | 6.1.1.10 | SOTONK1_00034 | -
MNXR57189_i: L-selenocysteine selenide-lyase (L-alanine-forming) | H(+) + L-alanine zwitterion + an oxidized electron acceptor + hydrogen selenide ⇌ AH2 + L-selenocysteine zwitterion | intracellular | 4.4.1.16 | SOTONK1_00731 | -
MNXR61123_i: Se-methyl-L-selenocysteine methaneselenol-lyase (deaminating; pyruvate-forming) | H2O + Se-methyl-L-selenocysteine zwitterion ⇌ NH4(+) + pyruvate + methylselenol | intracellular | 4.4.1.16 | SOTONK1_00731 | -
MNXR61128_i: methaneselenol:NADP+ oxidoreductase | 2 H2O + 2 NADP(+) + methylselenol ⇌ 2 H(+) + Methylselenic acid + 2 NADPH | intracellular | 1.8.1.9 | SOTONK1_00101 | -

Genes: SOTONK1_00101, SOTONK1_00034, SOTONK1_00731